Biosynthesis of cofactors - Bacillus anthracis CDC 684 (part 1 of 2)
KEGG pathway bah01240
Organism: Bacillus anthracis CDC 684 (Prokaryotes > Bacteria > Bacilli > Bacillus)
Genes are placed on KEGG's reference pathway by orthology. The organism may not use every step.
Class: Pathway map

Pimeloyl-ACP biosynthesis, BioC-BioH pathway, malonyl-ACP => pimeloyl-ACP (module M00572, complete in this genome)
Step 1: Malonyl-[acyl-carrier protein] => Malonyl-[acp] methyl ester. S-Adenosyl-L-methionine + Malonyl-[acyl-carrier protein] <=> S-Adenosyl-L-homocysteine + Malonyl-[acp] methyl ester (R09543, EC 2.1.1.197). Catalysed by malonyl-CoA O-methyltransferase: BAMEG_4377.
Step 2: Malonyl-[acp] methyl ester => 3-Ketoglutaryl-[acp] methyl ester. Malonyl-[acp] methyl ester + Malonyl-[acyl-carrier protein] <=> 3-Ketoglutaryl-[acp] methyl ester + CO2 + Acyl-carrier protein (R10115, EC 2.3.1.179). Catalysed by 3-oxoacyl-[acyl-carrier-protein] synthase II: fabF (BAMEG_3402).
Step 3: 3-Ketoglutaryl-[acp] methyl ester => 3-Hydroxyglutaryl-[acp] methyl ester. 3-Ketoglutaryl-[acp] methyl ester + NADPH + H+ <=> 3-Hydroxyglutaryl-[acp] methyl ester + NADP+ (R10116, EC 1.1.1.100). Catalysed by 3-oxoacyl-[acyl-carrier protein] reductase: BAMEG_0204, fabG (BAMEG_0642), BAMEG_0709, BAMEG_1020, BAMEG_1188, BAMEG_1241, BAMEG_1408, BAMEG_2744, BAMEG_4906.
Step 4: 3-Hydroxyglutaryl-[acp] methyl ester => Enoylglutaryl-[acp] methyl ester. 3-Hydroxyglutaryl-[acp] methyl ester <=> Enoylglutaryl-[acp] methyl ester + H2O (R10117, EC 4.2.1.59). Catalysed by 3-hydroxyacyl-[acyl-carrier-protein] dehydratase: BAMEG_1700, fabZ (BAMEG_5553).
Step 5: Enoylglutaryl-[acp] methyl ester => Glutaryl-[acp] methyl ester. Enoylglutaryl-[acp] methyl ester + NADPH + H+ <=> Glutaryl-[acp] methyl ester + NADP+ (R10118, EC 1.3.1.10). Catalysed by enoyl-[acyl-carrier protein] reductase I: fabI (BAMEG_3358).
Step 6: Glutaryl-[acp] methyl ester => 3-Ketopimeloyl-[acp] methyl ester. Glutaryl-[acp] methyl ester + Malonyl-[acyl-carrier protein] <=> 3-Ketopimeloyl-[acp] methyl ester + CO2 + Acyl-carrier protein (R10119, EC 2.3.1.179). Catalysed by 3-oxoacyl-[acyl-carrier-protein] synthase II: fabF.
Step 7: 3-Ketopimeloyl-[acp] methyl ester => 3-Hydroxypimeloyl-[acp] methyl ester. 3-Ketopimeloyl-[acp] methyl ester + NADPH + H+ <=> 3-Hydroxypimeloyl-[acp] methyl ester + NADP+ (R10120, EC 1.1.1.100). Catalysed by 3-oxoacyl-[acyl-carrier protein] reductase: BAMEG_0204, fabG, BAMEG_0709, BAMEG_1020, BAMEG_1188, BAMEG_1241, BAMEG_1408, BAMEG_2744, BAMEG_4906.
Step 8: 3-Hydroxypimeloyl-[acp] methyl ester => Enoylpimeloyl-[acp] methyl ester. 3-Hydroxypimeloyl-[acp] methyl ester <=> Enoylpimeloyl-[acp] methyl ester + H2O (R10121, EC 4.2.1.59). Catalysed by 3-hydroxyacyl-[acyl-carrier-protein] dehydratase: BAMEG_1700, fabZ.
Step 9: Enoylpimeloyl-[acp] methyl ester => Pimeloyl-[acyl-carrier protein] methyl ester. Enoylpimeloyl-[acp] methyl ester + NADPH + H+ <=> Pimeloyl-[acyl-carrier protein] methyl ester + NADP+ (R10122, EC 1.3.1.10). Catalysed by enoyl-[acyl-carrier protein] reductase I: fabI.
Step 10: Pimeloyl-[acyl-carrier protein] methyl ester => Pimeloyl-[acyl-carrier protein]. Pimeloyl-[acyl-carrier protein] methyl ester + H2O <=> Pimeloyl-[acyl-carrier protein] + Methanol (R09725, EC 3.1.1.85). Catalysed by pimeloyl-[acyl-carrier protein] methyl ester esterase: BAMEG_4378.

Riboflavin biosynthesis, plants and bacteria, GTP => riboflavin/FMN/FAD (module M00125, complete in this genome)
Step 1: GTP => 2,5-Diamino-6-(5-phospho-D-ribosylamino)pyrimidin-4(3H)-one. GTP + 4 H2O <=> Formate + 2,5-Diamino-6-(5-phospho-D-ribosylamino)pyrimidin-4(3H)-one + 2 Orthophosphate (R00425, EC 3.5.4.25). Catalysed by 3,4-dihydroxy 2-butanone 4-phosphate synthase / GTP cyclohydrolase II: ribBA (BAMEG_4373).
Step 2: 2,5-Diamino-6-(5-phospho-D-ribosylamino)pyrimidin-4(3H)-one => 5-Amino-6-(5'-phosphoribosylamino)uracil. 2,5-Diamino-6-(5-phospho-D-ribosylamino)pyrimidin-4(3H)-one + H2O <=> 5-Amino-6-(5'-phosphoribosylamino)uracil + Ammonia (R03459, EC 3.5.4.26). Catalysed by diaminohydroxyphosphoribosylaminopyrimidine deaminase / 5-amino-6-(5-phosphoribosylamino)uracil reductase: ribD (BAMEG_4371).
Step 3: 5-Amino-6-(5'-phosphoribosylamino)uracil => 5-Amino-6-(5'-phospho-D-ribitylamino)uracil. 5-Amino-6-(5'-phospho-D-ribitylamino)uracil + NADP+ <=> 5-Amino-6-(5'-phosphoribosylamino)uracil + NADPH + H+ (R03458, EC 1.1.1.193). Catalysed by diaminohydroxyphosphoribosylaminopyrimidine deaminase / 5-amino-6-(5-phosphoribosylamino)uracil reductase: ribD.
Step 4: 5-Amino-6-(5'-phospho-D-ribitylamino)uracil => 5-Amino-6-(1-D-ribitylamino)uracil. 5-Amino-6-(5'-phospho-D-ribitylamino)uracil + H2O <=> 5-Amino-6-(1-D-ribitylamino)uracil + Orthophosphate (R07280, EC 3.1.3.104). Catalysed by 5-amino-6-(5-phospho-D-ribitylamino)uracil phosphatase: BAMEG_3411.
Step 5: New starting compound: D-Ribulose 5-phosphate => L-3,4-Dihydroxybutan-2-one 4-phosphate. D-Ribulose 5-phosphate <=> L-3,4-Dihydroxybutan-2-one 4-phosphate + Formate (R07281, EC 4.1.99.12). Catalysed by 3,4-dihydroxy 2-butanone 4-phosphate synthase / GTP cyclohydrolase II: ribBA.
Step 6: 5-Amino-6-(1-D-ribitylamino)uracil + L-3,4-Dihydroxybutan-2-one 4-phosphate => 6,7-Dimethyl-8-(D-ribityl)lumazine. 5-Amino-6-(1-D-ribitylamino)uracil + L-3,4-Dihydroxybutan-2-one 4-phosphate <=> 6,7-Dimethyl-8-(D-ribityl)lumazine + 2 H2O + Orthophosphate (R04457, EC 2.5.1.78). Catalysed by 6,7-dimethyl-8-ribityllumazine synthase: ribH (BAMEG_4375).
Step 7: 6,7-Dimethyl-8-(D-ribityl)lumazine => Riboflavin. 2 6,7-Dimethyl-8-(D-ribityl)lumazine <=> Riboflavin + 5-Amino-6-(1-D-ribitylamino)uracil (R00066, EC 2.5.1.9). Catalysed by riboflavin synthase: ribE (BAMEG_4372).
Step 8: Riboflavin => FMN. ATP + Riboflavin <=> ADP + FMN (R00549, EC 2.7.1.26). Catalysed by riboflavin kinase / FMN adenylyltransferase: ribF (BAMEG_0685).
Step 9: FMN => FAD. ATP + FMN <=> Diphosphate + FAD (R00161, EC 2.7.7.2). Catalysed by riboflavin kinase / FMN adenylyltransferase: ribF.

Menaquinone biosynthesis, chorismate (+ polyprenyl-PP) => menaquinol (module M00116, complete in this genome)
Step 1: Chorismate <=> Isochorismate (R01717, EC 5.4.4.2). Catalysed by menaquinone-specific isochorismate synthase: menF (BAMEG_5146).
Step 2: Isochorismate => 2-Succinyl-5-enolpyruvyl-6-hydroxy-3-cyclohexene-1-carboxylate. Isochorismate + 2-Oxoglutarate <=> 2-Succinyl-5-enolpyruvyl-6-hydroxy-3-cyclohexene-1-carboxylate + CO2 (R08165, EC 2.2.1.9). Catalysed by 2-succinyl-5-enolpyruvyl-6-hydroxy-3-cyclohexene-1-carboxylate synthase: menD (BAMEG_5145).
Step 3: 2-Succinyl-5-enolpyruvyl-6-hydroxy-3-cyclohexene-1-carboxylate => (1R,6R)-6-Hydroxy-2-succinylcyclohexa-2,4-diene-1-carboxylate. 2-Succinyl-5-enolpyruvyl-6-hydroxy-3-cyclohexene-1-carboxylate <=> (1R,6R)-6-Hydroxy-2-succinylcyclohexa-2,4-diene-1-carboxylate + Pyruvate (R08166, EC 4.2.99.20). Catalysed by 2-succinyl-6-hydroxy-2,4-cyclohexadiene-1-carboxylate synthase: BAMEG_5144.
Step 4: (1R,6R)-6-Hydroxy-2-succinylcyclohexa-2,4-diene-1-carboxylate => 2-Succinylbenzoate. 2-Succinylbenzoate + H2O <=> (1R,6R)-6-Hydroxy-2-succinylcyclohexa-2,4-diene-1-carboxylate (R04031, EC 4.2.1.113). Catalysed by o-succinylbenzoate synthase: BAMEG_5141.
Step 5: 2-Succinylbenzoate => 2-Succinylbenzoyl-CoA. ATP + 2-Succinylbenzoate + CoA <=> AMP + Diphosphate + 2-Succinylbenzoyl-CoA (R04030, EC 6.2.1.26). Catalysed by o-succinylbenzoate---CoA ligase: BAMEG_5142.
Step 6: 2-Succinylbenzoyl-CoA => 1,4-Dihydroxy-2-naphthoyl-CoA. 2-Succinylbenzoyl-CoA <=> 1,4-Dihydroxy-2-naphthoyl-CoA + H2O (R07263, EC 4.1.3.36). Catalysed by naphthoate synthase: menB (BAMEG_5143).
Step 7: 1,4-Dihydroxy-2-naphthoyl-CoA => 1,4-Dihydroxy-2-naphthoate. 1,4-Dihydroxy-2-naphthoyl-CoA + H2O <=> 1,4-Dihydroxy-2-naphthoate + CoA (R07262, EC 3.1.2.28). Catalysed by 1,4-dihydroxy-2-naphthoyl-CoA hydrolase: BAMEG_5205.
Step 8: 1,4-Dihydroxy-2-naphthoate + all-trans-Polyprenyl diphosphate => Demethylmenaquinol. all-trans-Polyprenyl diphosphate + 1,4-Dihydroxy-2-naphthoate <=> Demethylmenaquinol + Diphosphate + CO2 (R10757, EC 2.5.1.74). Catalysed by 1,4-dihydroxy-2-naphthoate polyprenyltransferase: BAMEG_1425, BAMEG_5147.
Step 9: Demethylmenaquinol => Menaquinol. Demethylmenaquinol + S-Adenosyl-L-methionine <=> Menaquinol + S-Adenosyl-L-homocysteine (R09736, EC 2.1.1.163). Catalysed by demethylmenaquinone methyltransferase / 2-methoxy-6-polyprenyl-1,4-benzoquinol methylase: menG (BAMEG_3059).

Heme biosynthesis, bacteria, glutamyl-tRNA => coproporphyrin III => heme (module M00926, complete in this genome)
Step 1: L-Glutamyl-tRNA(Glu) => (S)-4-Amino-5-oxopentanoate. L-Glutamyl-tRNA(Glu) + NADPH + H+ <=> (S)-4-Amino-5-oxopentanoate + tRNA(Glu) + NADP+ (R04109, EC 1.2.1.70). Catalysed by glutamyl-tRNA reductase: hemA (BAMEG_4733).
Step 2: (S)-4-Amino-5-oxopentanoate => 5-Aminolevulinate. 5-Aminolevulinate <=> (S)-4-Amino-5-oxopentanoate (R02272, EC 5.4.3.8). Catalysed by glutamate-1-semialdehyde 2,1-aminomutase: hemL1 (BAMEG_4074), hemL2 (BAMEG_4728).
Step 3: 5-Aminolevulinate => Porphobilinogen. 2 5-Aminolevulinate <=> Porphobilinogen + 2 H2O (R00036, EC 4.2.1.24). Catalysed by porphobilinogen synthase: hemB (BAMEG_4729).
Step 4: Porphobilinogen => Hydroxymethylbilane. 4 Porphobilinogen + H2O <=> Hydroxymethylbilane + 4 Ammonia (R00084, EC 2.5.1.61). Catalysed by hydroxymethylbilane synthase: hemC (BAMEG_4731).
Step 5: Hydroxymethylbilane => Uroporphyrinogen III. Hydroxymethylbilane <=> Uroporphyrinogen III + H2O (R03165, EC 4.2.1.75). Catalysed by uroporphyrinogen-III synthase: hemD (BAMEG_4730); uroporphyrinogen III methyltransferase / synthase: BAMEG_2448.
Step 6: Uroporphyrinogen III => Coproporphyrinogen III. Uroporphyrinogen III <=> Coproporphyrinogen III + 4 CO2 (R03197, EC 4.1.1.37). Catalysed by uroporphyrinogen decarboxylase: hemE (BAMEG_3505).
Step 7: Coproporphyrinogen III => Coproporphyrin III. Coproporphyrinogen III + 3 Oxygen <=> Coproporphyrin III + 3 Hydrogen peroxide (R04178, EC 1.3.3.15). Catalysed by protoporphyrinogen/coproporphyrinogen III oxidase: hemY2 (BAMEG_2180), hemY1 (BAMEG_3503).
Step 8: Coproporphyrin III => Fe-coproporphyrin III. Fe-coproporphyrin III + 2 H+ <=> Coproporphyrin III + Fe2+ (R11329, EC 4.99.1.9). Catalysed by protoporphyrin/coproporphyrin ferrochelatase: hemH2 (BAMEG_3424), hemH1 (BAMEG_3504).
Step 9: Fe-coproporphyrin III => Heme. Fe-coproporphyrin III + 2 Hydrogen peroxide <=> Heme + 2 CO2 + 4 H2O (R11522, EC 1.3.98.5). Catalysed by hydrogen peroxide-dependent heme synthase: BAMEG_5682.

Tetrahydrofolate biosynthesis, GTP => THF (module M00126, complete in this genome)
Step 1: GTP => Formamidopyrimidine nucleoside triphosphate. GTP + H2O <=> Formamidopyrimidine nucleoside triphosphate (R00428, EC 3.5.4.16). Catalysed by GTP cyclohydrolase IA: folE (BAMEG_3061).
Step 2: Formamidopyrimidine nucleoside triphosphate => 2,5-Diaminopyrimidine nucleoside triphosphate. Formamidopyrimidine nucleoside triphosphate + H2O <=> 2,5-Diaminopyrimidine nucleoside triphosphate + Formate (R05046, EC 3.5.4.16). Catalysed by GTP cyclohydrolase IA: folE.
Step 3: 2,5-Diaminopyrimidine nucleoside triphosphate <=> 2,5-Diamino-6-(5'-triphosphoryl-3',4'-trihydroxy-2'-oxopentyl)-amino-4-oxopyrimidine (R05048, EC 3.5.4.16). Catalysed by GTP cyclohydrolase IA: folE.
Step 4: 2,5-Diamino-6-(5'-triphosphoryl-3',4'-trihydroxy-2'-oxopentyl)-amino-4-oxopyrimidine => 7,8-Dihydroneopterin 3'-triphosphate. 7,8-Dihydroneopterin 3'-triphosphate + H2O <=> 2,5-Diamino-6-(5'-triphosphoryl-3',4'-trihydroxy-2'-oxopentyl)-amino-4-oxopyrimidine (R04639, EC 3.5.4.16). Catalysed by GTP cyclohydrolase IA: folE.
Step 5: 7,8-Dihydroneopterin 3'-triphosphate => Dihydroneopterin phosphate. 7,8-Dihydroneopterin 3'-triphosphate + H2O <=> Dihydroneopterin phosphate + Diphosphate (R04638, EC 3.6.1.67). Catalysed by dihydroneopterin triphosphate diphosphatase: BAMEG_1881.
Step 6: Dihydroneopterin phosphate => 7,8-Dihydroneopterin. Reaction R04621. No gene is listed for this step.
Alternative to steps 5-6: 7,8-Dihydroneopterin 3'-triphosphate => 7,8-Dihydroneopterin. 7,8-Dihydroneopterin 3'-triphosphate + 3 H2O <=> 7,8-Dihydroneopterin + 3 Orthophosphate (R04620, EC 3.1.3.1). Catalysed by alkaline phosphatase: BAMEG_1604, BAMEG_4611.
Step 7: 7,8-Dihydroneopterin => 6-(Hydroxymethyl)-7,8-dihydropterin. 7,8-Dihydroneopterin <=> Glycolaldehyde + 6-(Hydroxymethyl)-7,8-dihydropterin (R03504, EC 4.1.2.25). Catalysed by 7,8-dihydroneopterin aldolase/epimerase/oxygenase: folB (BAMEG_0085).
Step 8: 6-(Hydroxymethyl)-7,8-dihydropterin => 6-Hydroxymethyl-7,8-dihydropterin diphosphate. ATP + 6-(Hydroxymethyl)-7,8-dihydropterin <=> AMP + 6-Hydroxymethyl-7,8-dihydropterin diphosphate (R03503, EC 2.7.6.3). Catalysed by 2-amino-4-hydroxy-6-hydroxymethyldihydropteridine diphosphokinase: folK (BAMEG_0086).
Step 9: From the product of step 7: 6-(Hydroxymethyl)-7,8-dihydropterin => Dihydropteroate. 6-(Hydroxymethyl)-7,8-dihydropterin + 4-Aminobenzoate <=> Dihydropteroate + H2O (R03066, EC 2.5.1.15). Catalysed by dihydropteroate synthase: folP (BAMEG_0084).
Step 10: From the product of step 8: 6-Hydroxymethyl-7,8-dihydropterin diphosphate => Dihydropteroate. 6-Hydroxymethyl-7,8-dihydropterin diphosphate + 4-Aminobenzoate <=> Diphosphate + Dihydropteroate (R03067, EC 2.5.1.15). Catalysed by dihydropteroate synthase: folP.
Step 11: Dihydropteroate => Dihydrofolate. ATP + Dihydropteroate + L-Glutamate <=> ADP + Orthophosphate + Dihydrofolate (R02237, EC 6.3.2.12, 6.3.2.17). Catalysed by dihydrofolate synthase / folylpolyglutamate synthase: folC (BAMEG_4724).
Step 12: Dihydrofolate <=> Tetrahydrofolate. Tetrahydrofolate + NAD+ <=> Dihydrofolate + NADH + H+ (R00936, EC 1.5.1.3). Catalysed by dihydrofolate reductase: dfrA (BAMEG_2357). Alternatively: Tetrahydrofolate + NADP+ <=> Dihydrofolate + NADPH + H+ (R00939, EC 1.5.1.3). Catalysed by dihydrofolate reductase: dfrA.

Siroheme biosynthesis, glutamyl-tRNA => siroheme (module M00846, complete in this genome)
Step 1: L-Glutamyl-tRNA(Glu) => (S)-4-Amino-5-oxopentanoate. Reaction R04109 (hemA), as in step 1 of module M00926.
Step 2: (S)-4-Amino-5-oxopentanoate => 5-Aminolevulinate. Reaction R02272 (hemL1, hemL2), as in step 2 of module M00926.
Step 3: 5-Aminolevulinate => Porphobilinogen. Reaction R00036 (hemB), as in step 3 of module M00926.
Step 4: Porphobilinogen => Hydroxymethylbilane. Reaction R00084 (hemC), as in step 4 of module M00926.
Step 5: Hydroxymethylbilane => Uroporphyrinogen III. Reaction R03165 (hemD, BAMEG_2448), as in step 5 of module M00926.
Step 6: Uroporphyrinogen III => Precorrin 2. 2 S-Adenosyl-L-methionine + Uroporphyrinogen III <=> 2 S-Adenosyl-L-homocysteine + Precorrin 2 (R03194, EC 2.1.1.107). Catalysed by uroporphyrin-III C-methyltransferase: cysG (BAMEG_3147); uroporphyrinogen III methyltransferase / synthase: BAMEG_2448.
Step 7: Precorrin 2 => Sirohydrochlorin. Precorrin 2 + NAD+ <=> Sirohydrochlorin + NADH + H+ (R03947, EC 1.3.1.76). Catalysed by precorrin-2 dehydrogenase: BAMEG_2450, BAMEG_3145.
Step 8: Sirohydrochlorin => Siroheme. Siroheme + 2 H+ <=> Fe2+ + Sirohydrochlorin (R02864, EC 4.99.1.4). Catalysed by sirohydrochlorin ferrochelatase: BAMEG_3146.

Pyrimidine ribonucleotide biosynthesis, UMP => UDP/UTP,CDP/CTP (module M00052, complete in this genome)
Step 1: UMP <=> UDP. ATP + UMP <=> ADP + UDP (R00158, EC 2.7.4.22). Catalysed by uridylate kinase: pyrH2 (BAMEG_0669), pyrH1 (BAMEG_2794).
Step 2: UDP <=> UTP. ATP + UDP <=> ADP + UTP (R00156, EC 2.7.4.6). Catalysed by nucleoside-diphosphate kinase: BAMEG_3057.
Step 3: UTP => CTP. ATP + UTP + Ammonia <=> ADP + Orthophosphate + CTP (R00571, EC 6.3.4.2). Catalysed by CTP synthase: pyrG (BAMEG_5627). Alternatively: ATP + UTP + L-Glutamine + H2O <=> ADP + Orthophosphate + CTP + L-Glutamate (R00573, EC 6.3.4.2). Catalysed by CTP synthase: pyrG.
Step 4: CTP <=> CDP. ATP + CDP <=> ADP + CTP (R00570, EC 2.7.4.6). Catalysed by nucleoside-diphosphate kinase: BAMEG_3057.

NAD biosynthesis, aspartate => quinolinate => NAD (module M00115, complete in this genome)
Step 1: L-Aspartate => Iminoaspartate. L-Aspartate + Oxygen <=> Iminoaspartate + Hydrogen peroxide (R00481, EC 1.4.3.16). Catalysed by L-aspartate oxidase: nadB (BAMEG_4696).
Step 2: Iminoaspartate => Quinolinate. Quinolinate + 2 H2O + Orthophosphate <=> Iminoaspartate + Glycerone phosphate (R04292, EC 2.5.1.72). Catalysed by quinolinate synthase: nadA (BAMEG_4694).
Step 3: Quinolinate => Nicotinate D-ribonucleotide. Nicotinate D-ribonucleotide + Diphosphate + CO2 <=> Quinolinate + 5-Phospho-alpha-D-ribose 1-diphosphate (R03348, EC 2.4.2.19). Catalysed by nicotinate-nucleotide pyrophosphorylase (carboxylating): nadC (BAMEG_4695).
Step 4: Nicotinate D-ribonucleotide => Deamino-NAD+. ATP + Nicotinate D-ribonucleotide <=> Diphosphate + Deamino-NAD+ (R03005, EC 2.7.7.18). Catalysed by nicotinate-nucleotide adenylyltransferase: nadD (BAMEG_4595).
Step 5: Deamino-NAD+ => NAD+. ATP + Deamino-NAD+ + Ammonia <=> AMP + Diphosphate + NAD+ (R00189, EC 6.3.1.5). Catalysed by NAD+ synthase: nadE (BAMEG_2590).

Pantothenate biosynthesis, valine/L-aspartate => pantothenate (module M00119, complete in this genome)
Step 1: L-Valine <=> 3-Methyl-2-oxobutanoic acid. L-Valine + 2-Oxoglutarate <=> 3-Methyl-2-oxobutanoic acid + L-Glutamate (R01214, EC 2.6.1.42). Catalysed by branched-chain amino acid aminotransferase: ilvE2 (BAMEG_2743), ilvE1 (BAMEG_3179).
Step 2: 3-Methyl-2-oxobutanoic acid => 2-Dehydropantoate. 5,10-Methylenetetrahydrofolate + 3-Methyl-2-oxobutanoic acid + H2O <=> Tetrahydrofolate + 2-Dehydropantoate (R01226, EC 2.1.2.11). Catalysed by 3-methyl-2-oxobutanoate hydroxymethyltransferase: panB (BAMEG_3033).
Step 3: 2-Dehydropantoate => (R)-Pantoate. (R)-Pantoate + NADP+ <=> 2-Dehydropantoate + NADPH + H+ (R02472, EC 1.1.1.169). Catalysed by 2-dehydropantoate 2-reductase: panE2 (BAMEG_0568), panE1 (BAMEG_2710).
Step 4: New starting compound: L-Aspartate => beta-Alanine. L-Aspartate <=> beta-Alanine + CO2 (R00489, EC 4.1.1.11). Catalysed by aspartate 1-decarboxylase: panD (BAMEG_3031).
Step 5: (R)-Pantoate + beta-Alanine => Pantothenate. ATP + (R)-Pantoate + beta-Alanine <=> AMP + Diphosphate + Pantothenate (R02473, EC 6.3.2.1). Catalysed by pantoate--beta-alanine ligase: panC (BAMEG_3032).

Coenzyme A biosynthesis, pantothenate => CoA (module M00120, complete in this genome)
Step 1: Pantothenate => D-4'-Phosphopantothenate. ATP + Pantothenate <=> ADP + D-4'-Phosphopantothenate (R03018, EC 2.7.1.33). Catalysed by type III pantothenate kinase: coaX (BAMEG_0078); type II pantothenate kinase: coaA (BAMEG_1699).
Step 2: D-4'-Phosphopantothenate => (R)-4'-Phosphopantothenoyl-L-cysteine. CTP + D-4'-Phosphopantothenate + L-Cysteine <=> CMP + Diphosphate + (R)-4'-Phosphopantothenoyl-L-cysteine (R04231, EC 6.3.2.5). Catalysed by phosphopantothenoylcysteine decarboxylase / phosphopantothenate---cysteine ligase: coaBC (BAMEG_0624).
Step 3: (R)-4'-Phosphopantothenoyl-L-cysteine => Pantetheine 4'-phosphate. (R)-4'-Phosphopantothenoyl-L-cysteine <=> Pantetheine 4'-phosphate + CO2 (R03269, EC 4.1.1.36). Catalysed by phosphopantothenoylcysteine decarboxylase / phosphopantothenate---cysteine ligase: coaBC.
Step 4: Pantetheine 4'-phosphate => Dephospho-CoA. ATP + Pantetheine 4'-phosphate <=> Diphosphate + Dephospho-CoA (R03035, EC 2.7.7.3). Catalysed by pantetheine-phosphate adenylyltransferase: coaD (BAMEG_4179).
Step 5: Dephospho-CoA => CoA. ATP + Dephospho-CoA <=> ADP + CoA (R00130, EC 2.7.1.24). Catalysed by dephospho-CoA kinase: coaE (BAMEG_4859).

Biotin biosynthesis, pimeloyl-ACP/CoA => biotin (module M00123, complete in this genome)
Step 1: Pimeloyl-[acyl-carrier protein] => 8-Amino-7-oxononanoate. Pimeloyl-[acyl-carrier protein] + L-Alanine <=> 8-Amino-7-oxononanoate + Acyl-carrier protein + CO2 (R10124, EC 2.3.1.47). Catalysed by 8-amino-7-oxononanoate synthase: bioF (BAMEG_4379).
Step 2: New starting compound: Pimeloyl-CoA => 8-Amino-7-oxononanoate. Pimeloyl-CoA + L-Alanine <=> 8-Amino-7-oxononanoate + CoA + CO2 (R03210, EC 2.3.1.47). Catalysed by 8-amino-7-oxononanoate synthase: bioF.
Step 3: 8-Amino-7-oxononanoate => 7,8-Diaminononanoate. S-Adenosyl-L-methionine + 8-Amino-7-oxononanoate <=> S-Adenosyl-4-methylthio-2-oxobutanoate + 7,8-Diaminononanoate (R03231, EC 2.6.1.62). Catalysed by adenosylmethionine---8-amino-7-oxononanoate aminotransferase: bioA (BAMEG_4381).
Step 4: 7,8-Diaminononanoate => Dethiobiotin. ATP + 7,8-Diaminononanoate + CO2 <=> ADP + Orthophosphate + Dethiobiotin (R03182, EC 6.3.3.3). Catalysed by dethiobiotin synthetase: bioD (BAMEG_4380).
Step 5: Dethiobiotin => Biotin. Dethiobiotin + Sulfur donor + 2 S-Adenosyl-L-methionine + 2 e- + 2 H+ <=> Biotin + 2 L-Methionine + 2 5'-Deoxyadenosine (R01078, EC 2.8.1.6). Catalysed by biotin synthase: bioB (BAMEG_4376).

Molybdenum cofactor biosynthesis, GTP => molybdenum cofactor (module M00880, complete in this genome)
Step 1: GTP => (8S)-3',8-Cyclo-7,8-dihydroguanosine 5'-triphosphate. GTP + S-Adenosyl-L-methionine + Reduced acceptor <=> (8S)-3',8-Cyclo-7,8-dihydroguanosine 5'-triphosphate + 5'-Deoxyadenosine + L-Methionine + Acceptor (R09394, EC 4.1.99.22). Catalysed by GTP 3',8-cyclase: narA2 (BAMEG_1006), narA1 (BAMEG_2458), BAMEG_5009.
